702439.159 (emmamglass/Bacterial_Pathogens_GENRE_Database): Citrate cycle (TCA cycle)
Organism: Prevotella nigrescens F0103
5 reactions and 14 genes.
The model file names no subsystems; reactions are grouped by the subsystem or pathway that their identifiers have in BiGG, VMH, KEGG or MetaCyc, so a group may be only a fragment of its pathway.
Gene identifiers with a prefix, such as pro:HMPREF0669_00938, appear to be sequence matches in KEGG and can belong to other species.

1. Complex_II (rxn30643_c), EC 1.3.5.1
   Succinate + Q ⇌ Fumarate + QH2  (cytosol)
   Genes: pro:HMPREF0669_00938 or tped:TPE_2237 or caba:SBC2_75270 or ful:C4N20_05175 or peo:AS203_11950 or pit:PIN17_A0522

2. Fumarate Hydratase (rxn33856_c), EC 4.2.1.2
   L-Malate ⇌ H2O + Fumarate  (cytosol)
   Genes: pit:PIN17_0472 or pit:PIN17_A1885 or pit:PIN17_0471

3. Succinate Thiokinase (rxn28991_c), EC 6.2.1.5
   ATP + CoA + Succinate ⇌ Succinyl-CoA + ADP + Phosphate  (cytosol)
   Genes: pit:PIN17_A0726 or pit:PIN17_A0725

4. Pyruvic Carboxylase (rxn28116_c), EC 6.4.1.1
   ATP + Pyruvate + H2CO3 → ADP + Phosphate + Oxaloacetate + H+  (cytosol)
   Genes: ock:EXM22_15195 or pit:PIN17_A1140

5. Malate Dehydrogenase (Nad) (rxn34245_c), EC 1.1.1.299, 1.1.1.37
   NAD + L-Malate ⇌ NADH + Oxaloacetate + H+  (cytosol)
   Genes: pit:PIN17_A0937